One subsystem of BC (cumbof/muODE), a genome-scale metabolic model of an organism or community that the file does not name: 5 reactions and 3 genes.

1. ATP:AMP phosphotransferase, EC 2.7.4.3
   H+ + ATP + AMP <=> 2 ADP  (cytosol)
   Genes: CP022412_2_1615
   KEGG R00127; MetaNetX MNXR95450

2. IMP:L-aspartate ligase (GDP-forming), EC 6.3.4.4
   GTP + L-Aspartate + IMP => 2 H+ + Phosphate + GDP + Adenylosuccinate  (cytosol)
   Genes: CP022412_2_3373
   KEGG R01135; MetaNetX MNXR95495

3. N6-(1,2-dicarboxyethyl)AMP AMP-lyase (fumarate-forming), EC 4.3.2.2
   Adenylosuccinate <=> AMP + Fumarate  (cytosol)
   Genes: CP022412_2_1190
   KEGG R01083; MetaNetX MNXR95493

4. 1-(5'-Phosphoribosyl)-5-amino-4-(N-succinocarboxamide)-imidazole AMP-lyase, EC 4.3.2.2
   SAICAR <=> H+ + Fumarate + AICAR  (cytosol)
   Genes: CP022412_2_1190
   MetaNetX MNXR95494

5. ATP:dAMP phosphotransferase, EC 2.7.4.3
   H+ + ATP + dAMP <=> ADP + dADP  (cytosol)
   Genes: CP022412_2_1615
   KEGG R01547; MetaNetX MNXR96117

Genes: CP022412_2_1615, CP022412_2_1190, CP022412_2_3373

Subsystem: adenosine ribonucleotides de novo biosynthesis